Ubiquinone and other terpenoid-quinone biosynthesis in Clostridiales bacterium UBA7273 / Firmicutes bacterium CAG:240 (metagenomic species pangenome msp_0106)
Subsystem of Gut microbiome atlas model msp_0106, a genome-scale metabolic model of Clostridiales bacterium UBA7273 / Firmicutes bacterium CAG:240 (metagenomic species pangenome msp_0106). It holds 11 reactions.
The model file names no subsystems; reactions are grouped by the subsystem or pathway that their identifiers have in BiGG, VMH, KEGG or MetaCyc, so a group may be only a fragment of its pathway.

1. L-Tyrosine:2-oxoglutarate aminotransferase, EC 2.6.1.1, 2.6.1.1, 2.6.1.9, 2.6.1.5, 2.6.1.57, 2.6.1.9
   2-Oxoglutarate + L-Tyrosine ⇌ L-Glutamate + p-hydroxyphenylpyruvate  (cytosol)

2. Octaprenyl-hydroxybenzoate decarboxylase, EC 4.1.1.-
   H+ + 3-Octaprenyl-4-hydroxybenzoate → CO2 + 2-Octaprenylphenol  (cytosol)

3. 2-octaprenyl-6-hydroxyphenol methylase, EC 2.1.1.64
   S-Adenosyl-L-methionine + 2-Octaprenyl-6-hydroxyphenol → S-Adenosyl-homocysteine + H+ + 2-Octaprenyl-6-methoxyphenol  (cytosol)

4. 3-demethylubiquinone-9 3-o-methyltransferase, EC 2.1.1.64
   S-Adenosyl-L-methionine + 2-Octaprenyl-3-methyl-5-hydroxy-6-methoxy-1,4-benzoquinone ⇌ S-Adenosyl-homocysteine + Ubiquinone-8  (cytosol)

5. S-adenosyl-L-methionine:3-polyprenylcatechol 1-O-methyltransferase, EC 2.1.1.-
   S-Adenosyl-L-methionine + 3-Polyprenylcatechol ⇌ S-Adenosyl-homocysteine + 2-Polyprenyl-6-methoxyphenol  (cytosol)

6. rxn03397, EC 2.1.1.-
   S-Adenosyl-L-methionine + 2-Octaprenyl-6-methoxy-1,4-benzoquinone → S-Adenosyl-homocysteine + H+ + 2-Octaprenyl-3-methyl-6-methoxy-1,4-benzoquinone  (cytosol)

7. rxn04674, EC 2.1.1.-
   S-Adenosyl-L-methionine + Demethylphylloquinone → S-Adenosyl-homocysteine + H+ + Vitamin K1  (cytosol)

8. s-adenosylmethione:2-demethylmenaquinol methyltransferase, EC 2.1.1.-
   S-Adenosyl-L-methionine + H+ + 2dmmq7 → S-Adenosyl-homocysteine + mql7  (cytosol)

9. rxn07332, EC 2.1.1.-, 2.1.1.295
   S-Adenosyl-L-methionine + 2-Methyl-6-phytylquinol → S-Adenosyl-homocysteine + H+ + 2,3-Dimethyl-5-phytylquinol  (cytosol)

10. rxn11642, EC 4.1.1.-
   CO2 + 2-Polyprenylphenol ⇌ H+ + 4-Hydroxy-3-polyprenylbenzoate  (cytosol)

11. 2-succinyl-6-hydroxy-2,4-cyclohexadiene-1-carboxylate synthase, EC 4.2.99.20
   2-Succinyl-5-enolpyruvyl-6-hydroxy-3-cyclohexene-1-carboxylate → Pyruvate + SHCHC  (cytosol)